One subsystem of Lahtvee2016 - Automatically generated model for S. cerevisiae - ref2 (BioModels MODEL1511100020), a genome-scale metabolic model of Saccharomyces cerevisiae: 15 reactions.

1. Fumarate hydratase, mitochondrial, EC 4.2.1.2
   fumarate + H2O ⇌ malate  (cytosol)

2. Malate dehydrogenase, cytoplasmic, EC 1.1.1.37
   NAD(+) + malate ⇌ NADH + oxaloacetate  (cytosol)

3. Inorganic pyrophosphatase, EC 3.6.1.1
   diphosphate + H2O → 2 phosphate  (cytosol)

4. ATP synthase complex, mitochondrial
   ADP [mitochondria] + phosphate [mitochondria] + 3.3 H(+) [cytosol] → ATP [mitochondria] + 3.3 H(+) [mitochondria] + H2O [mitochondria]

5. External NADH-ubiquinone oxidoreductase 1, mitochondrial, EC 1.6.5.3
   NADH [cytosol] + ubiquinone-9 [mitochondria] → NAD(+) [cytosol] + ubiquinol-9 [mitochondria]

6. NADH-ubiquinone oxidoreductase, mitochondrial, EC 1.6.5.3
   NADH + ubiquinone-9 → NAD(+) + ubiquinol-9  (mitochondria)

7. Malate dehydrogenase, mitochondrial, EC 1.1.1.37
   NAD(+) + malate ⇌ NADH + oxaloacetate  (mitochondria)

8. Succinate dehydrogenase [ubiquinone] cytochrome b subunit, mitochondrial, EC 1.3.5.1
   FADH2 + ubiquinone-9 ⇌ FAD + ubiquinol-9  (mitochondria)

9. Formate dehydrogenase, EC 1.2.2.1
   ubiquinone-9 [mitochondria] + formate [cytosol] → CO2 [cytosol] + 2 H(+) [extracellular] + ubiquinol-9 [mitochondria]

10. Cytochrome c oxidase subunit 1, EC 1.9.3.1
   O2 [mitochondria] + 4 H(+) [mitochondria] + 4 ferrocytochrome c [mitochondria] → 4 H(+) [cytosol] + 2 H2O [mitochondria] + 4 ferricytochrome c [mitochondria]

11. NADPH--cytochrome P450 reductase, EC 1.6.2.4
   NADPH [cytosol] + 2 ferricytochrome c [mitochondria] → NADP(+) [cytosol] + 2 ferrocytochrome c [mitochondria]

12. Cytochrome b-c1 complex subunit Rieske, mitochondrial, EC 1.10.2.2
   2 H(+) [mitochondria] + 2 ferricytochrome c [mitochondria] + ubiquinol-9 [mitochondria] → ubiquinone-9 [mitochondria] + 2 H(+) [cytosol] + 2 ferrocytochrome c [mitochondria]

13. Fumarate hydratase, mitochondrial, EC 4.2.1.2
   fumarate + H2O ⇌ malate  (mitochondria)

14. Fumarate reductase
   FADH2 + fumarate → FAD + succinate  (mitochondria)

15. Succinate dehydrogenase [ubiquinone] cytochrome b subunit, mitochondrial, EC 1.3.5.1
   FAD + succinate ⇌ FADH2 + fumarate  (mitochondria)

Subsystem: Oxidative phosphorylation